GCA_000297775.1 (dienerlab/2026_strain_course): succinate to cytochrome c oxidase via plastocyanin
Organism: an organism or community that the file does not name
7 reactions and 2 genes.

1. fumarate reductase, EC 1.3.5.1
   Fumarate + Menaquinol 8 → Succinate + Menaquinone 8  (cytosol)
   Genes: JH815513_1_304 or JH815513_1_305

2. fumarate reductase complex (i.e. FRD, involved in anaerobic respiration, repressed in aerobic respiration), EC 1.3.5.1
   Succinate + Ubiquinone-8 → Fumarate + Ubiquinol-8  (cytosol)
   Genes: JH815513_1_304 or JH815513_1_305

3. fumarate reductase, EC 1.3.5.1
   Fumarate + 2-Demethylmenaquinol 8 → Succinate + 2-Demethylmenaquinone 8  (cytosol)
   Genes: JH815513_1_304 or JH815513_1_305

4. Succinic dehydrogenase, EC 1.3.5.1
   Succinate + Ubiquinone-6 → Fumarate + Ubiquinol-6  (cytosol)
   Genes: JH815513_1_304 or JH815513_1_305

5. fumarate reductase, EC 1.3.5.1
   Fumarate + Menaquinol6 → Succinate + Menaquinone6  (cytosol)
   Genes: JH815513_1_304 or JH815513_1_305

6. succinate dehydrogenase (menaquinol 7:0 proton), EC 1.3.5.1
   Fumarate [cytosol] + mql7 [extracellular space] ⇌ Succinate [cytosol] + Menaquinone 7 [extracellular space]
   Genes: JH815513_1_304 or JH815513_1_305

7. succinate dehydrogenase (methylmenaquinol 7: 0proton), EC 1.3.5.1
   Fumarate [cytosol] + methymenaquinol 7 [extracellular space] → Succinate [cytosol] + methylmenaquinone 7 [extracellular space]
   Genes: JH815513_1_304 or JH815513_1_305